EMBL GEMs Agrobacterium rhizogenes OK036: 4 hydroxyphenylacetate catabolism
Organism: Agrobacterium rhizogenes OK036
8 reactions and 12 genes.
The model file names no subsystems; reactions are grouped by the subsystem or pathway that their identifiers have in BiGG, VMH, KEGG or MetaCyc, so a group may be only a fragment of its pathway.

reaction | equation | compartment | EC | gene rule | PMID
4 hydroxyphenylacetate 3 monooxygenase FADH2 | Flavin adenine dinucleotide reduced + O2 + 4-Hydroxyphenylacetate => Flavin adenine dinucleotide oxidized + H2O + 3-4-Dihydroxyphenylacetate | cytosol | 1.14.14.9 | WP_034479200.1 or WP_034483455.1 | -
3 4 dihydroxyphenylacetate 2 3 dioxygenase | O2 + 3-4-Dihydroxyphenylacetate => H+ + 2-Hydroxy-5-carboxymethylmuconate-Semialdehyde | cytosol | 1.13.11.15 | - | -
4 carboxy 2 hydroxymuconate 6 semialdehyde dehydrogenase | H2O + Nicotinamide adenine dinucleotide + 2-Hydroxy-5-carboxymethylmuconate-Semialdehyde => 2 H+ + Nicotinamide adenine dinucleotide - reduced + 5-Carboxymethyl-2-hydroxymuconate | cytosol | 1.2.1.60 | WP_034479233.1 | -
5 carboxymethyl 2 hydroxymuconate delta isomerase | 5-Carboxymethyl-2-hydroxymuconate => 5-Carboxy-2-oxohept-3-enedioate | cytosol | 5.3.3.10 | WP_034479232.1 | -
5 carboxy 2 oxohept 3 enedioate decarboxylation | H+ + 5-Carboxy-2-oxohept-3-enedioate => CO2 + 2-Hydroxyhepta-2-4-dienedioate | cytosol | - | WP_034481344.1 or WP_034482516.1 | -
2hh24dd hydratase | H2O + 2-Hydroxyhepta-2-4-dienedioate => 4-Hydroxy-2-ketopimelate | cytosol | - | WP_034479240.1 | -
4h2kpi Lyase | 4-Hydroxy-2-ketopimelate => Pyruvate + Succinic semialdehyde | cytosol | 4.1.2.52 | WP_034479152.1 or WP_034479242.1 | -
4 hydroxyphenylacetate 3 monooxygenase nadh | H+ + Nicotinamide adenine dinucleotide - reduced + O2 + 4-Hydroxyphenylacetate => H2O + Nicotinamide adenine dinucleotide + 3-4-Dihydroxyphenylacetate | cytosol | 1.14.14.9 | WP_034479200.1 or WP_034483455.1 or WP_034483459.1 or WP_034485056.1 or (WP_034479200.1 and WP_034479202.1) | -

Genes: WP_034479240.1, WP_034479152.1, WP_034479242.1, WP_034479200.1, WP_034483455.1, WP_034479233.1, WP_034479232.1, WP_034483459.1, WP_034485056.1, WP_034479202.1, WP_034481344.1, WP_034482516.1